A KEGG organism pathway
Organism: Xanthomonas citri subsp. citri Aw12879 (Prokaryotes > Bacteria > other Gammaproteobacteria > Xanthomonas)
Genes are placed on KEGG's reference pathway by orthology. The organism may not use every step.

[Reaction sequence 1]
1) Phosphoenolpyruvate + CO2 => Oxaloacetate. Orthophosphate + Oxaloacetate <=> H2O + Phosphoenolpyruvate + CO2 (R00345, EC 4.1.1.31). Catalysed by phosphoenolpyruvate carboxylase: ppc (XCAW_03774).
2) Oxaloacetate => (S)-Malate. (S)-Malate + NAD+ <=> Oxaloacetate + NADH + H+ (R00342, EC 1.1.1.37). Catalysed by malate dehydrogenase: mdh (XCAW_03576).

[Reaction sequence 2 (genes listed for only part of it)]
1) CO2 + D-Ribulose 1,5-bisphosphate => 3-Phospho-D-glycerate. Reaction R00024. No gene is listed for this step.
2) 3-Phospho-D-glycerate => 3-Phospho-D-glyceroyl phosphate. ATP + 3-Phospho-D-glycerate <=> ADP + 3-Phospho-D-glyceroyl phosphate (R01512, EC 2.7.2.3). Catalysed by phosphoglycerate kinase: pgk (XCAW_04040).
3) 3-Phospho-D-glyceroyl phosphate => D-Glyceraldehyde 3-phosphate. D-Glyceraldehyde 3-phosphate + Orthophosphate + NAD+ <=> 3-Phospho-D-glyceroyl phosphate + NADH + H+ (R01061, EC 1.2.1.12). Catalysed by glyceraldehyde 3-phosphate dehydrogenase (phosphorylating): gapA (XCAW_04044).
4) D-Glyceraldehyde 3-phosphate <=> Glycerone phosphate (R01015, EC 5.3.1.1). Catalysed by triosephosphate isomerase (TIM): tpiA (XCAW_01470).
5) D-Glyceraldehyde 3-phosphate + Glycerone phosphate => D-Fructose 1,6-bisphosphate. D-Fructose 1,6-bisphosphate <=> Glycerone phosphate + D-Glyceraldehyde 3-phosphate (R01068, EC 4.1.2.13). Catalysed by fructose-bisphosphate aldolase, class I: XCAW_04037.
6) D-Fructose 1,6-bisphosphate => D-Fructose 6-phosphate. D-Fructose 1,6-bisphosphate + H2O <=> D-Fructose 6-phosphate + Orthophosphate (R00762, EC 3.1.3.11). Catalysed by fructose-1,6-bisphosphatase I: fbp (XCAW_00513).
7) D-Fructose 6-phosphate + D-Glyceraldehyde 3-phosphate <=> D-Erythrose 4-phosphate + D-Xylulose 5-phosphate (R01067, EC 2.2.1.1). Catalysed by transketolase: tktA (XCAW_04064).
8) D-Erythrose 4-phosphate + Glycerone phosphate => Sedoheptulose 1,7-bisphosphate. Sedoheptulose 1,7-bisphosphate <=> Glycerone phosphate + D-Erythrose 4-phosphate (R01829, EC 4.1.2.13). Catalysed by fructose-bisphosphate aldolase, class I: XCAW_04037.
9) From the product of step 7: D-Erythrose 4-phosphate + D-Fructose 6-phosphate => Sedoheptulose 7-phosphate + D-Glyceraldehyde 3-phosphate. Sedoheptulose 7-phosphate + D-Glyceraldehyde 3-phosphate <=> D-Erythrose 4-phosphate + D-Fructose 6-phosphate (R08575, EC 2.2.1.2). Catalysed by transaldolase: mipB (XCAW_03678).
10) From the product of step 8: Sedoheptulose 1,7-bisphosphate => Sedoheptulose 7-phosphate. Reaction R01845. No gene is listed for this step.
11) Sedoheptulose 7-phosphate + D-Glyceraldehyde 3-phosphate <=> D-Ribose 5-phosphate + D-Xylulose 5-phosphate (R01641, EC 2.2.1.1). Catalysed by transketolase: tktA.
12) D-Ribose 5-phosphate <=> D-Ribulose 5-phosphate (R01056, EC 5.3.1.6). Catalysed by ribose 5-phosphate isomerase A: rpiA (XCAW_04104); ribose 5-phosphate isomerase B: rpiB (XCAW_00564).
13) From the product of step 11: D-Xylulose 5-phosphate => D-Ribulose 5-phosphate. D-Ribulose 5-phosphate <=> D-Xylulose 5-phosphate (R01529, EC 5.1.3.1). Catalysed by ribulose-phosphate 3-epimerase: rpe (XCAW_00884).
14) D-Ribulose 5-phosphate => D-Ribulose 1,5-bisphosphate. Reaction R01523. No gene is listed for this step.

[Further reactions]
* (S)-Malate <=> Pyruvate + CO2. (S)-Malate + NADP+ <=> Pyruvate + CO2 + NADPH + H+ (R00216, EC 1.1.1.40). Catalysed by malate dehydrogenase (oxaloacetate-decarboxylating)(NADP+): sfcA (XCAW_04165).

This pathway is Carbon fixation in photosynthetic organisms - Xanthomonas citri subsp. citri Aw12879.
KEGG pathway xci00710
Class: Metabolism > Energy metabolism

[Modules complete in this genome]
* CAM (Crassulacean acid metabolism), dark (M00168)
